One subsystem of AGORA 1.03 Prevotella copri CB7, DSM 18205, a genome-scale metabolic model of Prevotella copri CB7, DSM 18205: 7 reactions and 10 genes.

reaction | equation | compartment | EC | gene rule | PMID
L,L-diaminopimelate aminotransferase | LL-2,6-Diaminoheptanedioate + 2-Oxoglutarate <=> L-glutamate(1-) + H2O + H+ + 2,3,4,5-Tetrahydrodipicolinate | cytosol | - | 537011.5.peg.142 or 537011.5.peg.5455 | -
6-Amino-2-oxohexanoate cyclation | 6-amino-2-oxohexanoic acid <=> 1-piperideine-2-carboxylate + H2O | cytosol | - | - | -
diaminopimelate epimerase | LL-2,6-Diaminoheptanedioate <=> meso-2,6-Diaminoheptanedioate | cytosol | 5.1.1.7 | 537011.5.peg.143 or 537011.5.peg.5456 | -
diaminopimelate decarboxylase | meso-2,6-Diaminoheptanedioate + H+ => CO2 + L-lysinium(1+) | cytosol | 4.1.1.20 | 537011.5.peg.2094 or 537011.5.peg.2892 | -
dihydrodipicolinate synthase | L-Aspartate 4-semialdehyde + pyruvate => 2,3-Dihydrodipicolinate + 2 H2O + H+ | cytosol | - | 537011.5.peg.2526 or 537011.5.peg.3146 | -
dihydrodipicolinate reductase (NADPH) | 2,3-Dihydrodipicolinate + H+ + NADPH => NADP+ + 2,3,4,5-Tetrahydrodipicolinate | cytosol | 1.3.1.26 | 537011.5.peg.5001 or 537011.5.peg.925 | -
L-2-Amino-6-oxopimelate conversion to 2,3,4,5-Tetrahydrodipicolinate (spontaneous) | L-2-Amino-6-oxopimelate => H2O + H+ + 2,3,4,5-Tetrahydrodipicolinate | cytosol | - | - | -

Genes: 537011.5.peg.142, 537011.5.peg.5455, 537011.5.peg.2094, 537011.5.peg.2892, 537011.5.peg.143, 537011.5.peg.5456, 537011.5.peg.5001, 537011.5.peg.925, 537011.5.peg.2526, 537011.5.peg.3146

Subsystem: Lysine metabolism